Tryptophan metabolism in Clostridium phytofermentans (strain ATCC 700394 / DSM 18823 / ISDg)
Subsystem of Path2Models BMID000000141295, a genome-scale metabolic model of Clostridium phytofermentans (strain ATCC 700394 / DSM 18823 / ISDg). It holds 13 reactions and 6 genes.
The model assigns no subsystems; reactions are grouped by the KEGG pathway of their KEGG reaction, so a group may be only a fragment of its pathway. Arrows are two-way because the pipeline did not curate directions.

- 2 H(+) + 2 hydrogen peroxide + 2 superoxide + Cinnavalininate <=> 2 3-hydroxyanthranilate + 4 dioxygen in the intracellular. R02670 (EC 1.11.1.21, 1.11.1.6), encoded by Cphy_0893. KEGG R02670.
- H2O + 5-hydroxykynurenamine + dioxygen <=> NH4(+) + H2O + hydrogen peroxide + quinoline-4,6-diol in the intracellular. 5-Hydroxykynurenamine:oxygen oxidoreductase(deaminating)(flavin-containing) (EC 1.4.3.4), encoded by Cphy_2915. KEGG R04908.
- dioxygen + 3-Hydroxykynurenamine <=> NH4(+) + hydrogen peroxide + quinoline-4,8-diol in the intracellular. 3-Hydroxykynurenamine:oxygen oxidoreductase(deaminating)(flavin-containing) (EC 1.4.3.4), encoded by Cphy_2915. KEGG R04907.
- H(+) + H2O + serotonin + dioxygen <=> H(+) + (5-hydroxyindol-3-yl)acetaldehyde + NH4(+) + hydrogen peroxide in the intracellular. 5-Hydroxytryptamine:oxygen oxidoreductase(deaminating)(flavin-containing) (EC 1.4.3.21, 1.4.3.22, 1.4.3.4), encoded by Cphy_2915. KEGG R02908.
- 2 H(+) + NADH(2-) + (5-hydroxyindol-3-yl)acetate <=> (5-hydroxyindol-3-yl)acetaldehyde + H2O + NAD(+) in the intracellular. 5-Hydroxyindoleacetaldehyde:NAD+ oxidoreductase (EC 1.2.1.3), encoded by Cphy_3041. KEGG R04903.
- H(+) + (5-hydroxyindol-3-yl)acetate + hydrogen peroxide <=> (5-hydroxyindol-3-yl)acetaldehyde + H2O + dioxygen in the intracellular. 5-hydroxyindoleacetaldehyde:oxygen oxidoreductase (EC 1.2.3.1), encoded by Cphy_3041. KEGG R04904.
- H(+) + H2O + dioxygen + tryptaminium <=> H(+) + NH4(+) + hydrogen peroxide + indole-3-acetaldehyde in the intracellular. Tryptamine:oxygen oxidoreductase(deaminating) (EC 1.4.3.21, 1.4.3.22, 1.4.3.4), encoded by Cphy_2915. KEGG R02173.
- H2O + indole-3-acetaldehyde + NAD(+) <=> 2 H(+) + NADH(2-) + indole-3-acetate in the intracellular. Indole-3-acetaldehyde:NAD+ oxidoreductase (EC 1.2.1.3), encoded by Cphy_3041. KEGG R02678.
- H(+) + indole-3-acetonitrile + 2 H2O <=> H(+) + NH4(+) + indole-3-acetate in the intracellular. 3-Indoleacetonitrile aminohydrolase (EC 3.5.5.1), encoded by MetaCyc_GHCL_2139_MONOMER. KEGG R03093.
- H2O + indole-3-acetamide <=> NH4(+) + indole-3-acetate in the intracellular. Indole-3-acetamide amidohydrolase (EC 3.5.1.4), encoded by MetaCyc_GHCL_681_MONOMER. KEGG R03096.
- H2O + N-formylanthranilate <=> H(+) + anthranilate + formate in the intracellular. N-Formylanthranilate amidohydrolase (EC 3.5.1.9), encoded by Cphy_1894. KEGG R00988.
- H(+) + L-kynurenine zwitterion + formate <=> N-formyl-L-kynurenine zwitterion + H2O in the intracellular. N-Formyl-L-kynurenine amidohydrolase (EC 3.5.1.9), encoded by Cphy_1894. KEGG R01959.
- H2O + 5-hydroxy-N-formylkynurenine <=> H(+) + 5-hydroxy-L-kynurenine + formate in the intracellular. Aryl-formylamine amidohydrolase (EC 3.5.1.9), encoded by Cphy_1894. KEGG R04911.

Genes: Cphy_0893, Cphy_2915, Cphy_1894, Cphy_3041, MetaCyc_GHCL_2139_MONOMER, MetaCyc_GHCL_681_MONOMER